Methylglyoxal Metabolism in an organism or community that the file does not name
Subsystem of SRR9205621.asm1 (Gibbons-Lab/2021_microbiome_course_data), a genome-scale metabolic model of an organism or community that the file does not name. It holds 5 reactions and 7 genes.
The model file names no subsystems; reactions are grouped by the subsystem or pathway that their identifiers have in BiGG, VMH, KEGG or MetaCyc, so a group may be only a fragment of its pathway.

1. Hydroxyacylglutathione hydrolase (GLYOX), EC 3.1.2.6
   H2O + (R)-S-Lactoylglutathione => Reduced glutathione + H+ + D-Lactate  (cytosol)
   Genes: k141_38_239
   Rhea 25245, 25246; KEGG R01736; MetaNetX MNXR100353

2. Methylglyoxal synthase (MGSA), EC 4.2.3.3
   Dihydroxyacetone phosphate => Methylglyoxal + Phosphate  (cytosol)
   Genes: k141_24_213 (can also be spontaneous)
   Rhea 17937, 17938; KEGG R01016; MetaNetX MNXR101551

3. Aldose reductase (methylglyoxal) (ALR2), EC 1.1.1.-
   H+ + Methylglyoxal + NADPH => Acetol cytosol + NADP+  (cytosol)
   Genes: k141_24_113 or k141_38_117 or k141_38_238 or k141_49_143
   Rhea 27986, 27987; KEGG R02528; MetaNetX MNXR95788

4. D-Lactaldehyde:NAD+ 1-oxidoreductase (LALDO2x), EC 1.1.1.78, 1.1.1.79
   H+ + Methylglyoxal + NADH => D-Lactaldehyde + NAD+  (cytosol)
   Genes: k141_24_113 or k141_49_143
   Rhea 24528, 24529; KEGG R02527; MetaNetX MNXR101008

5. Lacaldehyde reductase (R-propane-1,2-diol forming) (LCARR), EC 1.1.1.77
   H+ + D-Lactaldehyde + NADH <=> (R)-Propane-1,2-diol + NAD+  (cytosol)
   Genes: k141_24_113 or k141_49_143 or k141_49_27
   Rhea 23872, 23873; KEGG R03080; MetaNetX MNXR95713

Genes: k141_24_113, k141_38_117, k141_38_238, k141_49_143, k141_38_239, k141_49_27, k141_24_213